One subsystem of AGORA2 Enterococcus faecalis B594, a genome-scale metabolic model of Enterococcus faecalis B594, version 2.01: 11 reactions and 12 genes.

1. adenylsuccinate lyase, EC 4.3.2.2
   N6-(1,2-Dicarboxyethyl)-AMP <-> AMP + Fumarate  (cytosol)
   Genes: SAW_RS15150

2. adenylosuccinate lyase, EC 4.3.2.2
   (S)-2-[5-Amino-1-(5-phospho-D-ribosyl)imidazole-4-carboxamido]succinate <-> 5-Amino-1-(5-Phospho-D-ribosyl)imidazole-4-carboxamide + Fumarate  (cytosol)
   Genes: SAW_RS15150

3. Phosphoribosylaminoimidazolecarboxamide Formyltransferase, EC 2.1.2.3
   10-Formyltetrahydrofolate + 5-Amino-1-(5-Phospho-D-ribosyl)imidazole-4-carboxamide <-> 5-Formamido-1-(5-phospho-D-ribosyl)imidazole-4-carboxamide + 5,6,7,8-Tetrahydrofolate  (cytosol)
   Genes: 1157365.3.1715_12.peg

4. IMP Cyclohydrolase, EC 2.1.2.3, 3.5.4.10
   Water + IMP <-> 5-Formamido-1-(5-phospho-D-ribosyl)imidazole-4-carboxamide  (cytosol)
   Genes: 1157365.3.1715_12.peg

5. Glutamine Phosphoribosyldiphosphate Amidotransferase, EC 2.4.2.14
   L-glutamine + Water + 5-Phospho-alpha-D-ribose 1-diphosphate -> L-glutamate + Diphosphate + 5-Phospho-beta-D-ribosylamine  (cytosol)
   Genes: 1157365.3.1718.peg

6. phosphoribosylglycinamide synthetase, EC 6.3.4.13
   ATP + Glycine + 5-Phospho-beta-D-ribosylamine -> ADP + N1-(5-Phospho-D-ribosyl)glycinamide + proton + hydrogenphosphate  (cytosol)
   Genes: 1157365.3.1714.peg

7. phosphoribosylglycinamide formyltransferase, irreversible, EC 2.1.2.2
   10-Formyltetrahydrofolate + N1-(5-Phospho-D-ribosyl)glycinamide -> N2-Formyl-N1-(5-phospho-D-ribosyl)glycinamide + proton + 5,6,7,8-Tetrahydrofolate  (cytosol)
   Genes: 1157365.3.1716_3.peg

8. Phosphoribosylformylglycinamidine Synthase, EC 6.3.5.3
   ATP + N2-Formyl-N1-(5-phospho-D-ribosyl)glycinamide + L-glutamine + Water -> ADP + 2-(Formamido)-N1-(5-phospho-D-ribosyl)acetamidine + L-glutamate + proton + hydrogenphosphate  (cytosol)
   Genes: 1157365.3.1719_5.peg or 1157365.3.1720_6.peg or 1157365.3.1721_7.peg

9. phosphoribosylaminoimidazole synthase, EC 6.3.3.1
   ATP + 2-(Formamido)-N1-(5-phospho-D-ribosyl)acetamidine -> ADP + 5-amino-1-(5-phospho-D-ribosyl)imidazole + 2 proton + hydrogenphosphate  (cytosol)
   Genes: 1157365.3.1717_8.peg

10. Phosphoribosylaminoimidazole carboxylase, EC 4.1.1.21
   5-amino-1-(5-phospho-D-ribosyl)imidazole + ATP + Bicarbonate -> 5-amino-1-(5-phospho-D-ribosyl)imidazole-4-carboxylate + ADP + proton + hydrogenphosphate  (cytosol)
   Genes: 1157365.3.1723_9.peg or 1157365.3.2212_15.peg

11. phosphoribosylaminoimidazolesuccinocarboxamide synthase, EC 6.3.2.6
   5-amino-1-(5-phospho-D-ribosyl)imidazole-4-carboxylate + L-aspartate + ATP -> (S)-2-[5-Amino-1-(5-phospho-D-ribosyl)imidazole-4-carboxamido]succinate + ADP + proton + hydrogenphosphate  (cytosol)
   Genes: 1157365.3.1722_10.peg

Subsystem: Purine synthesis